SRR9220699.asm1 (Gibbons-Lab/2021_microbiome_course_data): Amino acids and related molecules
Organism: an organism or community that the file does not name
14 reactions and 9 genes.
The model file names no subsystems; reactions are grouped by the subsystem or pathway that their identifiers have in BiGG, VMH, KEGG or MetaCyc, so a group may be only a fragment of its pathway.

1. Tetrahydrodipicolinate acetyltransferase (APATi), EC 2.3.1.-, 2.3.1.89
   Acetyl-CoA + H2O + 2,3,4,5-Tetrahydrodipicolinate <-> N Acetyl L 2 amino 6 oxopimelate + CoA  (cytosol)
   Genes: k141_50_99
   Rhea 13085, 13086; KEGG R04364; MetaNetX MNXR95864

2. Acetyl L L diaminopimelate aminotransferase (APTA1i)
   N Acetyl L 2 amino 6 oxopimelate + L-Glutamate -> N6 Acetyl LL 2 6 diaminopimelate + 2-Oxoglutarate  (cytosol)
   Genes: k141_50_95
   MetaNetX MNXR95903

3. N6 acetyl LL 2 6 diaminoheptanedioate amidohydrolase (ADPDA)
   N6 Acetyl LL 2 6 diaminopimelate + H2O <-> LL-2,6-Diaminoheptanedioate + Acetate  (cytosol)
   Genes: k141_50_96
   MetaNetX MNXR95477

4. Histidinol phosphate transaminase (HSTPTr), EC 2.6.1.9
   L-Glutamate + 3-(Imidazol-4-yl)-2-oxopropyl phosphate <-> 2-Oxoglutarate + L-Histidinol phosphate  (cytosol)
   Rhea 23744, 23745; KEGG R03243; MetaNetX MNXR95852

5. 3 hydroxyisobutyrate dehydrogenase (HIBD)
   3-Hydroxy-2-methylpropanoate + NAD+ -> 2-Methyl-3-oxopropanoate + H+ + NADH  (cytosol)
   Genes: k141_61_123
   MetaNetX MNXR100632

6. Ornithine carbamoyltransferase (OCBT_1), EC 2.1.3.3
   Carbamoyl phosphate + L Ornithine <-> L-Citrulline + H+ + Phosphate  (cytosol)
   Genes: k141_110_39 or k141_91_23
   Rhea 19513, 19514; KEGG R01398; MetaNetX MNXR102137

7. Sulfinoalanine decarboxylase (SALADC2), EC 4.1.1.15, 4.1.1.29
   L-Cysteate + H+ -> CO2 + Taurine  (cytosol)
   Rhea 25221, 25222; KEGG R01682; MetaNetX MNXR101032

8. O succinylhomoserine lyase  methanethiol (SHSL3), EC 4.2.99.9
   Methanethiol + O-Succinyl-L-homoserine -> H+ + L-Methionine + Succinate  (cytosol)
   Genes: k141_50_112
   MetaNetX MNXR104383

9. L methionine R oxide  H2O2 (METSR_R2)
   Hydrogen peroxide + L-Methionine -> H2O + L methionine R oxide  (cytosol)
   Genes: k141_112_98
   MetaNetX MNXR101486

10. L methionine R oxide reductase  trdrd (METSR_R1)
   L methionine R oxide + Reduced thioredoxin -> H2O + L-Methionine + Oxidized thioredoxin  (cytosol)
   Genes: k141_112_98
   MetaNetX MNXR101485

11. L methionine S oxide reductase  H2O2 (METSR_S2)
   Hydrogen peroxide + L-Methionine -> H2O + L Methionine S oxide  (cytosol)
   Genes: k141_66_33
   MetaNetX MNXR101479

12. L methionine S oxide reductase  trdrd (METSR_S1), EC 1.8.4.13, 1.8.4.14
   L Methionine S oxide + Reduced thioredoxin -> H2O + L-Methionine + Oxidized thioredoxin  (cytosol)
   Genes: k141_66_33
   KEGG R02025; MetaNetX MNXR101484

13. Tryptophanase  L cysteine (TRPAS1), EC 4.4.1.1, 4.4.1.28, 4.4.1.8
   L-Cysteine + H2O -> Hydrogen sulfide + Ammonium + Pyruvate  (cytosol)
   Genes: k141_50_112
   Rhea 24931, 24932; KEGG R00782; MetaNetX MNXR96994

14. Imidazoleglycerol phosphate dehydratase (IGPDH_1), EC 4.2.1.19
   D-erythro-1-(Imidazol-4-yl)glycerol 3-phosphate -> H2O + 3-(Imidazol-4-yl)-2-oxopropyl phosphate  (cytosol)
   Rhea 11040, 11041; KEGG R03457; MetaNetX MNXR100813

Genes: k141_50_96, k141_50_99, k141_50_95, k141_61_123, k141_112_98, k141_66_33, k141_110_39, k141_91_23, k141_50_112